One subsystem of Recon 2.2 (macsbio/efmviz), a genome-scale metabolic model of an organism or community that the file does not name: 68 reactions and 13 genes.

reaction | equation | compartment | EC | gene rule | PMID
formimidoyltransferase cyclodeaminase | 5-formimidoyltetrahydrofolate(2-) -> (6R)-5,10-methenyltetrahydrofolate | cytoplasm | 4.3.1.4 | HGNC:3974 | -
methenyltetrahydrofolate cyclohydrolase | (6R)-5,10-methenyltetrahydrofolate -> 10-formyltetrahydrofolate(2-) | cytoplasm | 3.5.4.9 | HGNC:7432 | -
folylpolyglutamate synthetase (10fthf) | 10-formyltetrahydrofolate(2-) + 4 L-glutamate(1-) -> 10-formyltetrahydrofolate-[Glu](5) | cytoplasm | 6.3.2.17 | HGNC:3824 | -
folylpolyglutamate synthetase (10fthf) | 10-formyltetrahydrofolate-[Glu](5) + L-glutamate(1-) -> 10-formyltetrahydrofolate-[Glu](6) | cytoplasm | 6.3.2.17 | HGNC:3824 | -
folylpolyglutamate synthetase (10fthf) | 10-formyltetrahydrofolate-[Glu](6) + L-glutamate(1-) -> 10-formyltetrahydrofolate-[Glu](7) | cytoplasm | 6.3.2.17 | HGNC:3824 | -
formyltetrahydrofolate dehydrogenase | 10-formyltetrahydrofolate(2-) -> (6S)-5,6,7,8-tetrahydrofolate(2-) | cytoplasm | 1.5.1.6 | HGNC:26777 or HGNC:3978 | -
folylpolyglutamate synthetase | 4 L-glutamate(1-) + (6S)-5,6,7,8-tetrahydrofolate(2-) -> pentaglutamyl folate (THF) | cytoplasm | 6.3.2.17 | HGNC:3824 | -
folylpolyglutamate synthetase | pentaglutamyl folate (THF) + L-glutamate(1-) -> hexaglutamyl folate (THF) | cytoplasm | 6.3.2.17 | HGNC:3824 | -
folylpolyglutamate synthetase | hexaglutamyl folate (THF) + L-glutamate(1-) -> heptaglutamyl folate (THF) | cytoplasm | 6.3.2.17 | HGNC:3824 | -
Formate-tetrahydrofolate ligase | formate + (6S)-5,6,7,8-tetrahydrofolate(2-) -> 10-formyltetrahydrofolate(2-) | cytoplasm | - | HGNC:7432 | -
methenyltetrahydrofolate cyclohydrolase | 10-formyltetrahydrofolate(2-) -> (6R)-5,10-methenyltetrahydrofolate | cytoplasm | 3.5.4.9 | HGNC:7432 | -
methylenetetrahydrofolate dehydrogenase (NADP) | (6R)-5,10-methenyltetrahydrofolate -> (6R)-5,10-methylenetetrahydrofolate(2-) | cytoplasm | 1.5.1.5 | HGNC:7432 or HGNC:7436 | -
methylenetetrahydrofolate dehydrogenase (NADP) | (6R)-5,10-methylenetetrahydrofolate(2-) -> (6R)-5,10-methenyltetrahydrofolate | cytoplasm | 1.5.1.5 | HGNC:7432 or HGNC:7436 | -
methylenetetrahydrofolate dehydrogenase (NAD) | (6R)-5,10-methenyltetrahydrofolate -> (6R)-5,10-methylenetetrahydrofolate(2-) | cytoplasm | 1.5.1.5 | HGNC:31865 or HGNC:7434 | -
methylenetetrahydrofolate dehydrogenase (NAD) | (6R)-5,10-methylenetetrahydrofolate(2-) -> (6R)-5,10-methenyltetrahydrofolate | cytoplasm | 1.5.1.5 | HGNC:31865 or HGNC:7434 | -
5,10-methylenetetrahydrofolatereductase (NADPH) | (6R)-5,10-methylenetetrahydrofolate(2-) -> 5-methyltetrahydrofolate(2-) | cytoplasm | 1.5.1.20 | HGNC:7436 | -
5-methyltetrahydrofolate:NAD+ oxidoreductase One carbon pool by folate / Methane metabolism EC:1.5.1.20 | 5-methyltetrahydrofolate(2-) -> (6R)-5,10-methylenetetrahydrofolate(2-) | cytoplasm | 1.5.1.20 | HGNC:7436 | -
5-methyltetrahydrofolate:NAD+ oxidoreductase One carbon pool by folate / Methane metabolism EC:1.5.1.20 | (6R)-5,10-methylenetetrahydrofolate(2-) -> 5-methyltetrahydrofolate(2-) | cytoplasm | 1.5.1.20 | HGNC:7436 | -
folylpolyglutamyl synthetase  EC:6.3.2.17 | 6 L-glutamate(1-) + (6S)-5,6,7,8-tetrahydrofolate(2-) -> THF-hexaglutamate | cytoplasm | 6.3.2.17 | HGNC:3824 | -
gamma-glutamyl hydrolase  EC:3.4.19.9 | THF-hexaglutamate -> 6 L-glutamate(1-) + (6S)-5,6,7,8-tetrahydrofolate(2-) | cytoplasm | 3.4.19.9 | HGNC:4248 | -
folylpolyglutamate synthetase (DHF) | dihydrofolate(2-) + 4 L-glutamate(1-) -> pentaglutamyl folate (DHF) | cytoplasm | 6.3.2.17 | HGNC:3824 | -
folylpolyglutamate  synthetase (DHF) | pentaglutamyl folate (DHF) + L-glutamate(1-) -> hexaglutamyl folate (DHF) | cytoplasm | 6.3.2.17 | HGNC:3824 | -
folylpolyglutamate synthetase (DHF) | hexaglutamyl folate (DHF) + L-glutamate(1-) -> heptaglutamyl folate (DHF) | cytoplasm | 6.3.2.17 | HGNC:3824 | -
dihydrofolate reductase | (6S)-5,6,7,8-tetrahydrofolate(2-) -> dihydrofolate(2-) | cytoplasm | 1.5.1.3 | HGNC:2861 | -
dihydrofolate reductase | dihydrofolate(2-) -> (6S)-5,6,7,8-tetrahydrofolate(2-) | cytoplasm | 1.5.1.3 | HGNC:2861 | -
5,6,7,8-Tetrahydrofolate:NAD+ oxidoreductase One carbon pool by folate EC:1.5.1.3 | dihydrofolate(2-) -> (6S)-5,6,7,8-tetrahydrofolate(2-) | cytoplasm | 1.5.1.3 | HGNC:2861 | -
Dihydrofolate:NAD+ oxidoreductase Folate biosynthesis EC:1.5.1.3 | dihydrofolate(2-) -> folic acid | cytoplasm | 1.5.1.3 | HGNC:2861 | -
folate reductase | folic acid -> dihydrofolate(2-) | cytoplasm | 1.5.1.3 | HGNC:2861 | -
Dihydrofolate:NAD+ oxidoreductase Folate biosynthesis EC:1.5.1.3 | folic acid -> dihydrofolate(2-) | cytoplasm | 1.5.1.3 | HGNC:2861 | -
5-formethyltetrahydrofolate cyclo-ligase | (6S)-5-formyltetrahydrofolate(2-) -> (6R)-5,10-methenyltetrahydrofolate | cytoplasm | 6.3.3.2 | HGNC:7437 | -
Gamma-glutamyl hydrolase (10FTHF7GLU), extracellular | 10-formyltetrahydrofolate-[Glu](7) -> 10-formyltetrahydrofolate-[Glu](6) + L-glutamate(1-) | extracellular space | - | HGNC:4248 | -
Gamma-glutamyl hydrolase (10FTHF6GLU), extracellular | 10-formyltetrahydrofolate-[Glu](6) -> 10-formyltetrahydrofolate-[Glu](5) + L-glutamate(1-) | extracellular space | - | HGNC:4248 | -
Gamma-glutamyl hydrolase (10FTHF5GLU), extracellular | 10-formyltetrahydrofolate-[Glu](5) -> 10-formyltetrahydrofolate(2-) + 4 L-glutamate(1-) | extracellular space | - | HGNC:4248 | -
Gamma-glutamyl hydrolase (10FTHF7GLU), lysosomal | 10-formyltetrahydrofolate-[Glu](7) -> 10-formyltetrahydrofolate-[Glu](6) + L-glutamate(1-) | lysosome | - | HGNC:4248 | -
Gamma-glutamyl hydrolase (10FTHF6GLU), lysosomal | 10-formyltetrahydrofolate-[Glu](6) -> 10-formyltetrahydrofolate-[Glu](5) + L-glutamate(1-) | lysosome | - | HGNC:4248 | -
Gamma-glutamyl hydrolase (10FTHF5GLU), lysosomal | 10-formyltetrahydrofolate-[Glu](5) -> 10-formyltetrahydrofolate(2-) + 4 L-glutamate(1-) | lysosome | - | HGNC:4248 | -
Gamma-glutamyl hydrolase (7DHF), extracellular | heptaglutamyl folate (DHF) -> hexaglutamyl folate (DHF) + L-glutamate(1-) | extracellular space | - | HGNC:4248 | -
Gamma-glutamyl hydrolase (6DHF), extracellular | hexaglutamyl folate (DHF) -> pentaglutamyl folate (DHF) + L-glutamate(1-) | extracellular space | - | HGNC:4248 | -
Gamma-glutamyl hydrolase (5DHF), extracellular | pentaglutamyl folate (DHF) -> dihydrofolate(2-) + 4 L-glutamate(1-) | extracellular space | - | HGNC:4248 | -
Gamma-glutamyl hydrolase (7DHF), lysosomal | heptaglutamyl folate (DHF) -> hexaglutamyl folate (DHF) + L-glutamate(1-) | lysosome | - | HGNC:4248 | -
Gamma-glutamyl hydrolase (6DHF), lysosomal | hexaglutamyl folate (DHF) -> pentaglutamyl folate (DHF) + L-glutamate(1-) | lysosome | - | HGNC:4248 | -
Gamma-glutamyl hydrolase (5DHF), lysosomal | pentaglutamyl folate (DHF) -> dihydrofolate(2-) + 4 L-glutamate(1-) | lysosome | - | HGNC:4248 | -
Gamma-glutamyl hydrolase (7THF), extracellular | heptaglutamyl folate (THF) -> hexaglutamyl folate (THF) + L-glutamate(1-) | extracellular space | - | HGNC:4248 | -
Gamma-glutamyl hydrolase (6THF), extracellular | hexaglutamyl folate (THF) -> pentaglutamyl folate (THF) + L-glutamate(1-) | extracellular space | - | HGNC:4248 | -
Gamma-glutamyl hydrolase (5THF), extracellular | pentaglutamyl folate (THF) -> 4 L-glutamate(1-) + (6S)-5,6,7,8-tetrahydrofolate(2-) | extracellular space | - | HGNC:4248 | -
Gamma-glutamyl hydrolase (7THF), lysosomal | heptaglutamyl folate (THF) -> hexaglutamyl folate (THF) + L-glutamate(1-) | lysosome | - | HGNC:4248 | -
Gamma-glutamyl hydrolase (6THF), lysosomal | hexaglutamyl folate (THF) -> pentaglutamyl folate (THF) + L-glutamate(1-) | lysosome | - | HGNC:4248 | -
Gamma-glutamyl hydrolase (5THF), lysosomal | pentaglutamyl folate (THF) -> 4 L-glutamate(1-) + (6S)-5,6,7,8-tetrahydrofolate(2-) | lysosome | - | HGNC:4248 | -
Dihydrofolate:NADP+ oxidoreductase One carbon pool by folate / Folate biosynthesis EC:1.5.1.3 | folic acid -> dihydrofolate(2-) | mitochondrion | 1.5.1.3 | - | -
folylpolyglutamate synthetase (DHF), mitochondrial | dihydrofolate(2-) + 4 L-glutamate(1-) -> pentaglutamyl folate (DHF) | mitochondrion | 6.3.2.17 | HGNC:3824 | -
folylpolyglutamate  synthetase (DHF), mitochondrial | pentaglutamyl folate (DHF) + L-glutamate(1-) -> hexaglutamyl folate (DHF) | mitochondrion | 6.3.2.17 | HGNC:3824 | -
folylpolyglutamate synthetase (DHF), mitochondrial | hexaglutamyl folate (DHF) + L-glutamate(1-) -> heptaglutamyl folate (DHF) | mitochondrion | 6.3.2.17 | HGNC:3824 | -
5,6,7,8-Tetrahydrofolate:NADP+ oxidoreductase One carbon pool by folate / Folate biosynthesis EC:1.5.1.3 | dihydrofolate(2-) -> (6S)-5,6,7,8-tetrahydrofolate(2-) | mitochondrion | 1.5.1.3 | - | -
folylpolyglutamate synthetase, mitochondrial | 4 L-glutamate(1-) + (6S)-5,6,7,8-tetrahydrofolate(2-) -> pentaglutamyl folate (THF) | mitochondrion | 6.3.2.17 | HGNC:3824 | -
folylpolyglutamate synthetase, mitochondrial | pentaglutamyl folate (THF) + L-glutamate(1-) -> hexaglutamyl folate (THF) | mitochondrion | 6.3.2.17 | HGNC:3824 | -
folylpolyglutamate synthetase, mitochondrial | hexaglutamyl folate (THF) + L-glutamate(1-) -> heptaglutamyl folate (THF) | mitochondrion | 6.3.2.17 | HGNC:3824 | -
formate-tetrahydrofolate ligase, mitochondrial | formate + (6S)-5,6,7,8-tetrahydrofolate(2-) -> 10-formyltetrahydrofolate(2-) | mitochondrion | 6.3.4.3 | HGNC:21055 or HGNC:7432 | -
folylpolyglutamate synthetase (10fthf), mitochondrial | 10-formyltetrahydrofolate(2-) + 4 L-glutamate(1-) -> 10-formyltetrahydrofolate-[Glu](5) | mitochondrion | 6.3.2.17 | HGNC:3824 | -
folylpolyglutamate synthetase (10fthf), mitochondrial | 10-formyltetrahydrofolate-[Glu](5) + L-glutamate(1-) -> 10-formyltetrahydrofolate-[Glu](6) | mitochondrion | 6.3.2.17 | HGNC:3824 | -
folylpolyglutamate synthetase (10fthf), mitochondrial | 10-formyltetrahydrofolate-[Glu](6) + L-glutamate(1-) -> 10-formyltetrahydrofolate-[Glu](7) | mitochondrion | 6.3.2.17 | HGNC:3824 | -
methenyltetrahydrifikate cyclohydrolase, mitochondrial | 10-formyltetrahydrofolate(2-) -> (6R)-5,10-methenyltetrahydrofolate | mitochondrion | 3.5.4.9 | HGNC:21055 or HGNC:7434 | -
methenyltetrahydrifikate cyclohydrolase, mitochondrial | (6R)-5,10-methenyltetrahydrofolate -> 10-formyltetrahydrofolate(2-) | mitochondrion | 3.5.4.9 | HGNC:21055 or HGNC:7434 | -
S-Aminomethyldihydrolipoylprotein:(6S)-tetrahydrofolate aminomethyltransferase (ammonia-forming) One carbon pool by folate EC:2.1.2.10 | (6R)-5,10-methenyltetrahydrofolate -> (6S)-5-formyltetrahydrofolate(2-) | mitochondrion | 2.1.2.10 | HGNC:473 | -
5-Formyltetrahydrofolate cyclo-ligase (ADP-forming) One carbon pool by folate EC:6.3.3.2 | (6S)-5-formyltetrahydrofolate(2-) -> (6R)-5,10-methenyltetrahydrofolate | mitochondrion | 6.3.3.2 | HGNC:7437 | -
methylenetetrahydrofolate dehydrogenase (NAD), mitochondrial | (6R)-5,10-methenyltetrahydrofolate -> (6R)-5,10-methylenetetrahydrofolate(2-) | mitochondrion | 1.5.1.5 | HGNC:7434 | -
methylenetetrahydrofolate dehydrogenase (NAD), mitochondrial | (6R)-5,10-methylenetetrahydrofolate(2-) -> (6R)-5,10-methenyltetrahydrofolate | mitochondrion | 1.5.1.5 | HGNC:7434 | -
methylenetetrahydrofolate dehydrogenase (NADP), mitochondrial | (6R)-5,10-methenyltetrahydrofolate -> (6R)-5,10-methylenetetrahydrofolate(2-) | mitochondrion | 1.5.1.5 | HGNC:21055 or HGNC:7432 or HGNC:7434 | -
methylenetetrahydrofolate dehydrogenase (NADP), mitochondrial | (6R)-5,10-methylenetetrahydrofolate(2-) -> (6R)-5,10-methenyltetrahydrofolate | mitochondrion | 1.5.1.5 | HGNC:21055 or HGNC:7432 or HGNC:7434 | -

Genes: HGNC:2861, HGNC:3824, HGNC:3974, HGNC:7437, HGNC:26777, HGNC:3978, HGNC:7432, HGNC:21055, HGNC:4248, HGNC:7434, HGNC:7436, HGNC:31865, HGNC:473

Subsystem: Folate metabolism